Pathway: Purine metabolism - Synechococcus sp. NB0720_010
KEGG pathway syno00230
Organism: Synechococcus sp. NB0720_010 (Prokaryotes > Bacteria > Cyanobacteriota > Synechococcus)
The steps and any description are KEGG's general ones. This genome's genes are matched to them by orthology.
Only part of this genome's gene assignments is listed here.
Class: Metabolism > Nucleotide metabolism

De novo purine biosynthesis, PRPP + glutamine => IMP (module M00048, complete in this genome)
1. 5-Phospho-alpha-D-ribose 1-diphosphate + L-Glutamine => 5-Phosphoribosylamine. 5-Phosphoribosylamine + Diphosphate + L-Glutamate <=> L-Glutamine + 5-Phospho-alpha-D-ribose 1-diphosphate + H2O (R01072, EC 2.4.2.14). Catalysed by amidophosphoribosyltransferase: purF (LY254_07875).
2. 5-Phosphoribosylamine => 5'-Phosphoribosylglycinamide. ATP + 5-Phosphoribosylamine + Glycine <=> ADP + Orthophosphate + 5'-Phosphoribosylglycinamide (R04144, EC 6.3.4.13). Catalysed by phosphoribosylamine---glycine ligase: purD (LY254_11120).
3. 5'-Phosphoribosylglycinamide => 5'-Phosphoribosyl-N-formylglycinamide. 10-Formyltetrahydrofolate + 5'-Phosphoribosylglycinamide <=> Tetrahydrofolate + 5'-Phosphoribosyl-N-formylglycinamide (R04325, EC 2.1.2.2). Catalysed by phosphoribosylglycinamide formyltransferase 1: purN (LY254_01870).
4. 5'-Phosphoribosyl-N-formylglycinamide => 2-(Formamido)-N1-(5'-phosphoribosyl)acetamidine. ATP + 5'-Phosphoribosyl-N-formylglycinamide + L-Glutamine + H2O <=> ADP + Orthophosphate + 2-(Formamido)-N1-(5'-phosphoribosyl)acetamidine + L-Glutamate (R04463, EC 6.3.5.3). Catalysed by phosphoribosylformylglycinamidine synthase subunit PurS: purS (LY254_01435); phosphoribosylformylglycinamidine synthase subunit PurQ / glutaminase: purQ (LY254_01440); phosphoribosylformylglycinamidine synthase subunit PurL: purL (LY254_07870).
5. 2-(Formamido)-N1-(5'-phosphoribosyl)acetamidine => Aminoimidazole ribotide. ATP + 2-(Formamido)-N1-(5'-phosphoribosyl)acetamidine <=> ADP + Orthophosphate + Aminoimidazole ribotide (R04208, EC 6.3.3.1). Catalysed by phosphoribosylformylglycinamidine cyclo-ligase: purM (LY254_06460).
6. Aminoimidazole ribotide => 5-Carboxyamino-1-(5-phospho-D-ribosyl)imidazole. Reaction R07404.
7. 5-Carboxyamino-1-(5-phospho-D-ribosyl)imidazole <=> 1-(5-Phospho-D-ribosyl)-5-amino-4-imidazolecarboxylate (R07405, EC 5.4.99.18). Catalysed by 5-(carboxyamino)imidazole ribonucleotide mutase: purE (LY254_09640).
8. 1-(5-Phospho-D-ribosyl)-5-amino-4-imidazolecarboxylate <=> 1-(5'-Phosphoribosyl)-5-amino-4-(N-succinocarboxamide)-imidazole. ATP + 1-(5-Phospho-D-ribosyl)-5-amino-4-imidazolecarboxylate + L-Aspartate <=> ADP + Orthophosphate + 1-(5'-Phosphoribosyl)-5-amino-4-(N-succinocarboxamide)-imidazole (R04591, EC 6.3.2.6). Catalysed by phosphoribosylaminoimidazole-succinocarboxamide synthase: LY254_11130.
9. 1-(5'-Phosphoribosyl)-5-amino-4-(N-succinocarboxamide)-imidazole <=> 1-(5'-Phosphoribosyl)-5-amino-4-imidazolecarboxamide. 1-(5'-Phosphoribosyl)-5-amino-4-(N-succinocarboxamide)-imidazole <=> Fumarate + 1-(5'-Phosphoribosyl)-5-amino-4-imidazolecarboxamide (R04559, EC 4.3.2.2). Catalysed by adenylosuccinate lyase: purB (LY254_10700).
10. 1-(5'-Phosphoribosyl)-5-amino-4-imidazolecarboxamide => 1-(5'-Phosphoribosyl)-5-formamido-4-imidazolecarboxamide. 10-Formyltetrahydrofolate + 1-(5'-Phosphoribosyl)-5-amino-4-imidazolecarboxamide <=> Tetrahydrofolate + 1-(5'-Phosphoribosyl)-5-formamido-4-imidazolecarboxamide (R04560, EC 2.1.2.3). Catalysed by phosphoribosylaminoimidazolecarboxamide formyltransferase / IMP cyclohydrolase: purH (LY254_07090).
11. 1-(5'-Phosphoribosyl)-5-formamido-4-imidazolecarboxamide <=> IMP. IMP + H2O <=> 1-(5'-Phosphoribosyl)-5-formamido-4-imidazolecarboxamide (R01127, EC 3.5.4.10). Catalysed by phosphoribosylaminoimidazolecarboxamide formyltransferase / IMP cyclohydrolase: purH.

Adenine ribonucleotide biosynthesis, IMP => ADP,ATP (module M00049, complete in this genome)
1. IMP => N6-(1,2-Dicarboxyethyl)-AMP. Reaction R01135.
2. N6-(1,2-Dicarboxyethyl)-AMP => AMP. N6-(1,2-Dicarboxyethyl)-AMP <=> Fumarate + AMP (R01083, EC 4.3.2.2). Catalysed by adenylosuccinate lyase: purB.
3. AMP <=> ADP. Reaction R00127 or R00333.
4. ADP <=> ATP. ATP + NDP <=> ADP + Nucleoside triphosphate (R00331, EC 2.7.4.6). Catalysed by nucleoside-diphosphate kinase: ndk (LY254_09240).

Guanine ribonucleotide biosynthesis, IMP => GDP,GTP (module M00050, partly present)
1. IMP => Xanthosine 5'-phosphate. Reaction R01130.
2. Xanthosine 5'-phosphate => GMP. ATP + Xanthosine 5'-phosphate + Ammonia <=> AMP + Diphosphate + GMP (R01230, EC 6.3.5.2). Catalysed by GMP synthase (glutamine-hydrolysing): guaA (LY254_08425). Alternatively: ATP + Xanthosine 5'-phosphate + L-Glutamine + H2O <=> AMP + Diphosphate + GMP + L-Glutamate (R01231, EC 6.3.5.2). Catalysed by GMP synthase (glutamine-hydrolysing): guaA.
3. GMP <=> GDP. ATP + GMP <=> ADP + GDP (R00332, EC 2.7.4.8). Catalysed by guanylate kinase: gmk (LY254_04600).
4. GDP <=> GTP. ATP + GDP <=> ADP + GTP (R00330, EC 2.7.4.6). Catalysed by nucleoside-diphosphate kinase: ndk.

Adenine ribonucleotide degradation, AMP => Urate (module M00958, partly present)
1. AMP => IMP. Reaction R00181.
2. IMP => Inosine. IMP + H2O <=> Inosine + Orthophosphate (R01126, EC 3.1.3.5). Catalysed by 5'/3'-nucleotidase: surE (LY254_11400).
3. From the substrate of step 1: AMP => Adenosine. AMP + H2O <=> Adenosine + Orthophosphate (R00183, EC 3.1.3.5). Catalysed by 5'/3'-nucleotidase: surE.
4. Adenosine => Inosine. Adenosine + H2O <=> Inosine + Ammonia (R01560, EC 3.5.4.4). Catalysed by purine-nucleoside/S-methyl-5'-thioadenosine phosphorylase / adenosine deaminase: pgeF (LY254_00310).
5. Inosine <=> Hypoxanthine. Inosine + Orthophosphate <=> Hypoxanthine + alpha-D-Ribose 1-phosphate (R01863, EC 2.4.2.1). Catalysed by purine-nucleoside/S-methyl-5'-thioadenosine phosphorylase / adenosine deaminase: pgeF.
6. Hypoxanthine => Xanthine. Reaction R01768 or R01769.
7. Xanthine => Urate. Reaction R02103 or R02107.

Guanine ribonucleotide degradation, GMP => Urate (module M00959, partly present)
1. GMP => Guanosine. GMP + H2O <=> Guanosine + Orthophosphate (R01227, EC 3.1.3.5). Catalysed by 5'/3'-nucleotidase: surE.
2. Guanosine <=> Guanine. Guanosine + Orthophosphate <=> Guanine + alpha-D-Ribose 1-phosphate (R02147, EC 2.4.2.1). Catalysed by purine-nucleoside/S-methyl-5'-thioadenosine phosphorylase / adenosine deaminase: pgeF.
3. Guanine => Xanthine. Reaction R01676.
4. Xanthine => Urate. Reaction R02103 or R02107.

Further reactions
- D-Ribose 5-phosphate => 5-Phospho-alpha-D-ribose 1-diphosphate. ATP + D-Ribose 5-phosphate <=> AMP + 5-Phospho-alpha-D-ribose 1-diphosphate (R01049, EC 2.7.6.1). Catalysed by ribose-phosphate pyrophosphokinase: LY254_04200.
- dADP <=> dATP. ATP + dADP <=> ADP + dATP (R01137, EC 2.7.4.6). Catalysed by nucleoside-diphosphate kinase: ndk.
- dAMP <=> Deoxyadenosine. dAMP + H2O <=> Deoxyadenosine + Orthophosphate (R02088, EC 3.1.3.5). Catalysed by 5'/3'-nucleotidase: surE.
- Adenosine <=> Adenine. Adenosine + Orthophosphate <=> Adenine + alpha-D-Ribose 1-phosphate (R01561, EC 2.4.2.1). Catalysed by purine-nucleoside/S-methyl-5'-thioadenosine phosphorylase / adenosine deaminase: pgeF.
- Xanthosine 5'-phosphate => Xanthosine. Xanthosine 5'-phosphate + H2O <=> Xanthosine + Orthophosphate (R02719, EC 3.1.3.5). Catalysed by 5'/3'-nucleotidase: surE.
- Urea => HCO3- + Ammonia. Urea + 2 H2O <=> HCO3- + 2 Ammonia (R13420, EC 3.5.1.5). Catalysed by urease subunit alpha: ureC (LY254_08855); urease subunit beta: LY254_08860; urease subunit gamma: LY254_08865.
- ATP => 3',5'-Cyclic AMP. ATP <=> 3',5'-Cyclic AMP + Diphosphate (R00089, EC 4.6.1.1). Catalysed by adenylate cyclase: LY254_09230.
- 3',5'-Cyclic AMP => AMP. 3',5'-Cyclic AMP + H2O <=> AMP (R00191, EC 3.1.4.53). Catalysed by 3',5'-cyclic-AMP phosphodiesterase: LY254_10565.
- ATP => dATP. dATP + Thioredoxin disulfide + H2O <=> ATP + Thioredoxin (R02014, EC 1.17.4.2). Catalysed by ribonucleotide reductase, class II: nrdJ (LY254_02955).
- dGDP <=> dGTP. ATP + dGDP <=> ADP + dGTP (R01857, EC 2.7.4.6). Catalysed by nucleoside-diphosphate kinase: ndk.
- dGTP => dGMP. dGTP + H2O <=> dGMP + Diphosphate (R01855, EC 3.6.1.-). Catalysed by XTP/dITP diphosphohydrolase: rdgB (LY254_07175).
- dGMP <=> Deoxyguanosine. dGMP + H2O <=> Deoxyguanosine + Orthophosphate (R01968, EC 3.1.3.5). Catalysed by 5'/3'-nucleotidase: surE.
- dGMP <=> dGDP. ATP + dGMP <=> ADP + dGDP (R02090, EC 2.7.4.8). Catalysed by guanylate kinase: gmk.
- N6-Succino-2-amino-2'-deoxyadenylate => dZMP. N6-Succino-2-amino-2'-deoxyadenylate <=> dZMP + Fumarate (R12851, EC 4.3.2.2). Catalysed by adenylosuccinate lyase: purB.
- dZMP => dZDP. dZMP + ATP <=> dZDP + ADP (R12852, EC 2.7.4.8). Catalysed by guanylate kinase: gmk.
- dZDP => dZTP. dZDP + ATP <=> dZTP + ADP (R12853, EC 2.7.4.6). Catalysed by nucleoside-diphosphate kinase: ndk.
- GTP => Guanosine 3'-diphosphate 5'-triphosphate. ATP + GTP <=> AMP + Guanosine 3'-diphosphate 5'-triphosphate (R00429, EC 2.7.6.5). Catalysed by GTP diphosphokinase / guanosine-3',5'-bis(diphosphate) 3'-diphosphatase: LY254_09445.
- Guanosine 3',5'-bis(diphosphate) <=> GDP. Guanosine 3',5'-bis(diphosphate) + H2O <=> GDP + Diphosphate (R00336, EC 3.1.7.2). Catalysed by GTP diphosphokinase / guanosine-3',5'-bis(diphosphate) 3'-diphosphatase: LY254_09445.
- GTP => 3',5'-Cyclic GMP. GTP <=> 3',5'-Cyclic GMP + Diphosphate (R00434, EC 4.6.1.1). Catalysed by adenylate cyclase: LY254_09230.
- GTP => dGTP. dGTP + Thioredoxin disulfide + H2O <=> GTP + Thioredoxin (R02020, EC 1.17.4.2). Catalysed by ribonucleotide reductase, class II: nrdJ.
- IDP <=> ITP. ATP + IDP <=> ADP + ITP (R00722, EC 2.7.4.6). Catalysed by nucleoside-diphosphate kinase: ndk.
- ITP => IMP. ITP + H2O <=> IMP + Diphosphate (R00720, EC 3.6.1.66). Catalysed by XTP/dITP diphosphohydrolase: rdgB.
- alpha-D-Ribose 1-phosphate <=> D-Ribose 5-phosphate (R01057, EC 5.4.2.2). Catalysed by phosphoglucomutase: LY254_05765.
- XTP => Xanthosine 5'-phosphate. XTP + H2O <=> Xanthosine 5'-phosphate + Diphosphate (R02720, EC 3.6.1.66). Catalysed by XTP/dITP diphosphohydrolase: rdgB.
- dIDP <=> dITP. ATP + dIDP <=> ADP + dITP (R03530, EC 2.7.4.6). Catalysed by nucleoside-diphosphate kinase: ndk.
- dITP => 2'-Deoxyinosine 5'-phosphate. dITP + H2O <=> 2'-Deoxyinosine 5'-phosphate + Diphosphate (R03531, EC 3.6.1.66). Catalysed by XTP/dITP diphosphohydrolase: rdgB.
- 3'-AMP => Adenosine. 3'-AMP + H2O <=> Adenosine + Orthophosphate (R01562, EC 3.1.3.6). Catalysed by 5'/3'-nucleotidase: surE.
- Guanosine 3'-phosphate => Guanosine. Guanosine 3'-phosphate + H2O <=> Guanosine + Orthophosphate (R02148, EC 3.1.3.6). Catalysed by 5'/3'-nucleotidase: surE.
- Sulfate => Adenylyl sulfate. ATP + Sulfate <=> Diphosphate + Adenylyl sulfate (R00529, EC 2.7.7.4). Catalysed by sulfate adenylyltransferase: sat (LY254_06795).
- Adenylyl sulfate => 3'-Phosphoadenylyl sulfate. ATP + Adenylyl sulfate <=> ADP + 3'-Phosphoadenylyl sulfate (R00509, EC 2.7.1.25). Catalysed by adenylylsulfate kinase: cysC (LY254_09650).

Modules complete in this genome
- De novo purine biosynthesis, PRPP + glutamine => IMP (M00048)
- Adenine ribonucleotide biosynthesis, IMP => ADP,ATP (M00049)
- PRPP biosynthesis, ribose-5P => PRPP (M00005)
